Metabolic pathways - Myxococcus faecalis (part 3 of 4)
KEGG pathway mfae01100
Organism: Myxococcus faecalis (Prokaryotes > Bacteria > Myxococcota > Myxococcus)
The steps and any description are KEGG's general ones. This genome's genes are matched to them by orthology.
Only part of this genome's gene assignments is listed here.

Further reactions
Very-long-chain trans-2-enoyl-[acyl-carrier protein] => Very-long-chain acyl-[acyl-carrier protein]. Very-long-chain acyl-[acyl-carrier protein] + NAD+ <=> Very-long-chain trans-2-enoyl-[acyl-carrier protein] + NADH + H+ (R13265, EC 1.3.1.118). Catalysed by meromycolic acid enoyl-[acyl-carrier protein] reductase: fabI.
Ultra-long-chain mono-unsaturated trans-2-enoyl-[acyl-carrier protein] <=> Ultra-long-chain mono-unsaturated acyl-[acyl-carrier protein]. Ultra-long-chain mono-unsaturated acyl-[acyl-carrier protein] + NAD+ <=> Ultra-long-chain mono-unsaturated trans-2-enoyl-[acyl-carrier protein] + NADH + H+ (R13269, EC 1.3.1.118). Catalysed by meromycolic acid enoyl-[acyl-carrier protein] reductase: fabI.
Ultra-long-chain di-unsaturated trans-2-enoyl-[acyl-carrier protein] <=> Ultra-long-chain di-unsaturated acyl-[acyl-carrier protein]. Ultra-long-chain di-unsaturated acyl-[acyl-carrier protein] + NAD+ <=> Ultra-long-chain di-unsaturated trans-2-enoyl-[acyl-carrier protein] + NADH + H+ (R13273, EC 1.3.1.118). Catalysed by meromycolic acid enoyl-[acyl-carrier protein] reductase: fabI.
2-Hydroxymuconate semialdehyde <=> 2-Hydroxymuconate. 2-Hydroxymuconate semialdehyde + NAD+ + H2O <=> 2-Hydroxymuconate + NADH + H+ (R02762, EC 1.2.1.85). Catalysed by aminomuconate-semialdehyde/2-hydroxymuconate-6-semialdehyde dehydrogenase: VZP55_05815.
2-Hydroxy-5-methyl-cis,cis-muconic semialdehyde <=> 2-Hydroxy-5-methyl-cis,cis-muconate. 2-Hydroxy-5-methyl-cis,cis-muconic semialdehyde + NAD+ + H2O <=> 2-Hydroxy-5-methyl-cis,cis-muconate + NADH + H+ (R05353, EC 1.2.1.85). Catalysed by aminomuconate-semialdehyde/2-hydroxymuconate-6-semialdehyde dehydrogenase: VZP55_05815.
2-Oxoglutarate <=> L-Glutamate. L-Glutamate + NADP+ + H2O <=> 2-Oxoglutarate + Ammonia + NADPH + H+ (R00248, EC 1.4.1.13). Catalysed by glutamate synthase (NADPH) large chain: gltB (VZP55_32935).
D-Erythrose 4-phosphate + Glycerone phosphate <=> Sedoheptulose 1,7-bisphosphate. Sedoheptulose 1,7-bisphosphate <=> Glycerone phosphate + D-Erythrose 4-phosphate (R01829, EC 4.1.2.13). Catalysed by fructose-bisphosphate aldolase, class II: fba.
7,8-Dihydroneopterin 3'-triphosphate <=> 7,8-Dihydroneopterin. 7,8-Dihydroneopterin 3'-triphosphate + 3 H2O <=> 7,8-Dihydroneopterin + 3 Orthophosphate (R04620, EC 3.1.3.1). Catalysed by alkaline phosphatase D: VZP55_03300.
6-(Hydroxymethyl)-7,8-dihydropterin <=> 6-Hydroxymethyl-7,8-dihydropterin diphosphate. ATP + 6-(Hydroxymethyl)-7,8-dihydropterin <=> AMP + 6-Hydroxymethyl-7,8-dihydropterin diphosphate (R03503, EC 2.7.6.3). Catalysed by 2-amino-4-hydroxy-6-hydroxymethyldihydropteridine diphosphokinase: folK (VZP55_19685).
6-(Hydroxymethyl)-7,8-dihydropterin <=> Dihydropteroate. 6-(Hydroxymethyl)-7,8-dihydropterin + 4-Aminobenzoate <=> Dihydropteroate + H2O (R03066, EC 2.5.1.15). Catalysed by dihydropteroate synthase: folP (VZP55_28090).
6-Hydroxymethyl-7,8-dihydropterin diphosphate <=> Dihydropteroate. 6-Hydroxymethyl-7,8-dihydropterin diphosphate + 4-Aminobenzoate <=> Diphosphate + Dihydropteroate (R03067, EC 2.5.1.15). Catalysed by dihydropteroate synthase: folP.
S-Methyl-5-thio-D-ribose 1-phosphate <=> S-Methyl-5-thio-D-ribulose 1-phosphate (R04420, EC 5.3.1.23). Catalysed by methylthioribose-1-phosphate isomerase: mtnA (VZP55_17355).
Uroporphyrinogen III <=> Precorrin 2. 2 S-Adenosyl-L-methionine + Uroporphyrinogen III <=> 2 S-Adenosyl-L-homocysteine + Precorrin 2 (R03194, EC 2.1.1.107). Catalysed by uroporphyrin-III C-methyltransferase: cobA (VZP55_39525).
15-cis-Phytoene <=> all-trans-Phytofluene. 15-cis-Phytoene + Acceptor <=> all-trans-Phytofluene + Reduced acceptor (R09692, EC 1.3.99.28, 1.3.99.29, 1.3.99.31). Catalysed by phytoene desaturase: crtI (VZP55_05970), crtI (VZP55_14320), crtI (VZP55_33705).
all-trans-Phytofluene <=> all-trans-zeta-Carotene. all-trans-Phytofluene + Acceptor <=> all-trans-zeta-Carotene + Reduced acceptor (R04787, EC 1.3.99.28, 1.3.99.29, 1.3.99.31). Catalysed by phytoene desaturase: crtI.
all-trans-zeta-Carotene <=> all-trans-Neurosporene. all-trans-zeta-Carotene + Reduced acceptor + Oxygen <=> all-trans-Neurosporene + 2 H2O + Acceptor (R04798, EC 1.3.99.26, 1.3.99.28, 1.3.99.31). Catalysed by phytoene desaturase: crtI.
all-trans-Neurosporene <=> Lycopene. all-trans-Neurosporene + Reduced acceptor + Oxygen <=> Lycopene + Acceptor + 2 H2O (R04800, EC 1.3.99.26, 1.3.99.31). Catalysed by phytoene desaturase: crtI.
(R)-Mevalonate <=> (R)-5-Phosphomevalonate. ATP + (R)-Mevalonate <=> ADP + (R)-5-Phosphomevalonate (R02245, EC 2.7.1.36). Catalysed by mevalonate kinase: mvk (VZP55_24555).
Isopentenyl diphosphate <=> Dimethylallyl diphosphate (R01123, EC 5.3.3.2). Catalysed by isopentenyl-diphosphate Delta-isomerase: fni (VZP55_24545).
Pyruvate <=> (S)-2-Acetolactate. (S)-2-Acetolactate + CO2 <=> 2 Pyruvate (R00226, EC 2.2.1.6). Catalysed by acetolactate synthase I/II/III large subunit: VZP55_36535.
2-Oxobutanoate <=> (S)-2-Aceto-2-hydroxybutanoate. Pyruvate + 2-Oxobutanoate <=> (S)-2-Aceto-2-hydroxybutanoate + CO2 (R08648, EC 2.2.1.6). Catalysed by acetolactate synthase I/II/III large subunit: VZP55_36535.
(S)-3-Methyl-2-oxopentanoic acid <=> L-Isoleucine. L-Isoleucine + 2-Oxoglutarate <=> (S)-3-Methyl-2-oxopentanoic acid + L-Glutamate (R02199, EC 2.6.1.42). Catalysed by branched-chain amino acid aminotransferase: VZP55_35790.
Dolichyl phosphate D-mannose + [Protein]-L-serine <=> (Man)1 (Ser/Thr)1. Dolichyl phosphate D-mannose + [Protein]-L-serine <=> Dolichyl phosphate + G13027 (R07620, EC 2.4.1.109). Catalysed by dolichyl-phosphate-mannose-protein mannosyltransferase: VZP55_42270.
Isochorismate <=> 2-Succinyl-5-enolpyruvyl-6-hydroxy-3-cyclohexene-1-carboxylate. Isochorismate + 2-Oxoglutarate <=> 2-Succinyl-5-enolpyruvyl-6-hydroxy-3-cyclohexene-1-carboxylate + CO2 (R08165, EC 2.2.1.9). Catalysed by 2-succinyl-5-enolpyruvyl-6-hydroxy-3-cyclohexene-1-carboxylate synthase: menD (VZP55_30765).
2-Succinyl-5-enolpyruvyl-6-hydroxy-3-cyclohexene-1-carboxylate <=> (1R,6R)-6-Hydroxy-2-succinylcyclohexa-2,4-diene-1-carboxylate. 2-Succinyl-5-enolpyruvyl-6-hydroxy-3-cyclohexene-1-carboxylate <=> (1R,6R)-6-Hydroxy-2-succinylcyclohexa-2,4-diene-1-carboxylate + Pyruvate (R08166, EC 4.2.99.20). Catalysed by 2-succinyl-6-hydroxy-2,4-cyclohexadiene-1-carboxylate synthase: menH (VZP55_30770).
Glycine <=> L-Serine. 5,10-Methylenetetrahydrofolate + Glycine + H2O <=> Tetrahydrofolate + L-Serine (R00945, EC 2.1.2.1). Catalysed by glycine hydroxymethyltransferase: glyA (VZP55_25825).
3-Ketoglutaryl-[acp] methyl ester <=> 3-Hydroxyglutaryl-[acp] methyl ester. 3-Ketoglutaryl-[acp] methyl ester + NADPH + H+ <=> 3-Hydroxyglutaryl-[acp] methyl ester + NADP+ (R10116, EC 1.1.1.100). Catalysed by 3-oxoacyl-[acyl-carrier protein] reductase: VZP55_00990.
3-Ketopimeloyl-[acp] methyl ester <=> 3-Hydroxypimeloyl-[acp] methyl ester. 3-Ketopimeloyl-[acp] methyl ester + NADPH + H+ <=> 3-Hydroxypimeloyl-[acp] methyl ester + NADP+ (R10120, EC 1.1.1.100). Catalysed by 3-oxoacyl-[acyl-carrier protein] reductase: VZP55_00990.
GTP <=> 2,5-Diamino-6-(5-phospho-D-ribosylamino)pyrimidin-4(3H)-one. GTP + 4 H2O <=> Formate + 2,5-Diamino-6-(5-phospho-D-ribosylamino)pyrimidin-4(3H)-one + 2 Orthophosphate (R00425, EC 3.5.4.25). Catalysed by GTP cyclohydrolase II: ribA (VZP55_28735); 3,4-dihydroxy 2-butanone 4-phosphate synthase / GTP cyclohydrolase II: ribB (VZP55_30155).
2,5-Diamino-6-(5-phospho-D-ribosylamino)pyrimidin-4(3H)-one <=> 5-Amino-6-(5'-phosphoribosylamino)uracil. 2,5-Diamino-6-(5-phospho-D-ribosylamino)pyrimidin-4(3H)-one + H2O <=> 5-Amino-6-(5'-phosphoribosylamino)uracil + Ammonia (R03459, EC 3.5.4.26). Catalysed by diaminohydroxyphosphoribosylaminopyrimidine deaminase / 5-amino-6-(5-phosphoribosylamino)uracil reductase: ribD (VZP55_25835).
5-Amino-6-(5'-phosphoribosylamino)uracil <=> 5-Amino-6-(5'-phospho-D-ribitylamino)uracil. 5-Amino-6-(5'-phospho-D-ribitylamino)uracil + NADP+ <=> 5-Amino-6-(5'-phosphoribosylamino)uracil + NADPH + H+ (R03458, EC 1.1.1.193). Catalysed by diaminohydroxyphosphoribosylaminopyrimidine deaminase / 5-amino-6-(5-phosphoribosylamino)uracil reductase: ribD.
D-Ribulose 5-phosphate <=> L-3,4-Dihydroxybutan-2-one 4-phosphate. D-Ribulose 5-phosphate <=> L-3,4-Dihydroxybutan-2-one 4-phosphate + Formate (R07281, EC 4.1.99.12). Catalysed by 3,4-dihydroxy 2-butanone 4-phosphate synthase / GTP cyclohydrolase II: ribB.
5-Amino-6-(1-D-ribitylamino)uracil + L-3,4-Dihydroxybutan-2-one 4-phosphate <=> 6,7-Dimethyl-8-(D-ribityl)lumazine. 5-Amino-6-(1-D-ribitylamino)uracil + L-3,4-Dihydroxybutan-2-one 4-phosphate <=> 6,7-Dimethyl-8-(D-ribityl)lumazine + 2 H2O + Orthophosphate (R04457, EC 2.5.1.78). Catalysed by 6,7-dimethyl-8-ribityllumazine synthase: ribE (VZP55_25845).
Aminoimidazole ribotide <=> 4-Amino-2-methyl-5-(phosphooxymethyl)pyrimidine. Aminoimidazole ribotide + S-Adenosyl-L-methionine <=> 4-Amino-2-methyl-5-(phosphooxymethyl)pyrimidine + 5'-Deoxyadenosine + L-Methionine + Formate + CO (R03472, EC 4.1.99.17). Catalysed by phosphomethylpyrimidine synthase: thiC (VZP55_28620).
Thiamin monophosphate <=> Thiamin diphosphate. ATP + Thiamin monophosphate <=> ADP + Thiamin diphosphate (R00617, EC 2.7.4.16). Catalysed by thiamine-monophosphate kinase: thiL (VZP55_15630).
Demethylmenaquinol <=> Menaquinol. Demethylmenaquinol + S-Adenosyl-L-methionine <=> Menaquinol + S-Adenosyl-L-homocysteine (R09736, EC 2.1.1.163). Catalysed by demethylmenaquinone methyltransferase / 2-methoxy-6-polyprenyl-1,4-benzoquinol methylase: ubiE (VZP55_30750).
2-Methoxy-6-all-trans-polyprenyl-1,4-benzoquinol <=> 5-Methoxy-2-methyl-3-(all-trans-polyprenyl)benzene-1,4-diol. S-Adenosyl-L-methionine + 2-Methoxy-6-all-trans-polyprenyl-1,4-benzoquinol <=> S-Adenosyl-L-homocysteine + 5-Methoxy-2-methyl-3-(all-trans-polyprenyl)benzene-1,4-diol (R09737, EC 2.1.1.201). Catalysed by demethylmenaquinone methyltransferase / 2-methoxy-6-polyprenyl-1,4-benzoquinol methylase: ubiE.
L-Homocysteine <=> L-Methionine. 5-Methyltetrahydrofolate + L-Homocysteine <=> Tetrahydrofolate + L-Methionine (R00946, EC 2.1.1.13). Catalysed by 5-methyltetrahydrofolate--homocysteine methyltransferase: metH (VZP55_41690).
Dimethylbenzimidazole <=> N1-(5-Phospho-alpha-D-ribosyl)-5,6-dimethylbenzimidazole. Nicotinate D-ribonucleotide + Dimethylbenzimidazole <=> Nicotinate + N1-(5-Phospho-alpha-D-ribosyl)-5,6-dimethylbenzimidazole + H+ (R04148, EC 2.4.2.21). Catalysed by nicotinate-nucleotide--dimethylbenzimidazole phosphoribosyltransferase: cobT (VZP55_05615).
Adenosine-GDP-cobinamide + alpha-Ribazole <=> Cobamide coenzyme. Cobamide coenzyme + GMP <=> Adenosine-GDP-cobinamide + alpha-Ribazole (R05223, EC 2.7.8.26). Catalysed by adenosylcobinamide-GDP ribazoletransferase: cobS (VZP55_05620).
5-Carboxy-2-pentenoyl-CoA <=> (3S)-3-Hydroxyadipyl-CoA. 5-Carboxy-2-pentenoyl-CoA + H2O <=> (3S)-3-Hydroxyadipyl-CoA (R06942, EC 4.2.1.17). Catalysed by enoyl-CoA hydratase: VZP55_08625; 3-hydroxyacyl-CoA dehydrogenase / enoyl-CoA hydratase / 3-hydroxybutyryl-CoA epimerase: fadJ.
(3S)-3-Hydroxyadipyl-CoA <=> 3-Oxoadipyl-CoA. (3S)-3-Hydroxyadipyl-CoA + NAD+ <=> 3-Oxoadipyl-CoA + NADH + H+ (R06941, EC 1.1.1.35). Catalysed by 3-hydroxyacyl-CoA dehydrogenase / enoyl-CoA hydratase / 3-hydroxybutyryl-CoA epimerase: fadJ.
3,4-Dihydroxy-L-phenylalanine <=> 4,5-seco-Dopa. 3,4-Dihydroxy-L-phenylalanine + Oxygen <=> 4,5-seco-Dopa (R08836, EC 1.13.11.-). Catalysed by 4,5-DOPA dioxygenase extradiol: VZP55_20000.
L-Leucine <=> 4-Methyl-2-oxopentanoate. L-Leucine + 2-Oxoglutarate <=> 4-Methyl-2-oxopentanoate + L-Glutamate (R01090, EC 2.6.1.42). Catalysed by branched-chain amino acid aminotransferase: VZP55_35790.
3-Methylbutanoyl-CoA <=> 3-Methylcrotonyl-CoA. 3-Methylbutanoyl-CoA + FAD <=> 3-Methylcrotonyl-CoA + FADH2 (R04095, EC 1.3.8.7). Catalysed by acyl-CoA dehydrogenase: VZP55_19880.
D-Mannose 1-phosphate <=> GDP-mannose. GTP + D-Mannose 1-phosphate <=> Diphosphate + GDP-mannose (R00885, EC 2.7.7.13). Catalysed by mannose-1-phosphate guanylyltransferase: VZP55_16615.
Oxaloacetate <=> L-Aspartate. L-Aspartate + 2-Oxoglutarate <=> Oxaloacetate + L-Glutamate (R00355, EC 2.6.1.1). Catalysed by aspartate aminotransferase: VZP55_02205, VZP55_08015.
trans,trans-Farnesyl diphosphate <=> Pentalenene. trans,trans-Farnesyl diphosphate <=> Pentalenene + Diphosphate (R02305, EC 4.2.3.7). Catalysed by pentalenene synthase: VZP55_09465.
Indoleglycerol phosphate <=> Indole. Indoleglycerol phosphate <=> Indole + D-Glyceraldehyde 3-phosphate (R02340, EC 4.2.1.20). Catalysed by tryptophan synthase alpha chain: trpA.
3-Dehydroquinate <=> 3-Dehydroshikimate. 3-Dehydroquinate <=> 3-Dehydroshikimate + H2O (R03084, EC 4.2.1.10). Catalysed by 3-dehydroquinate dehydratase II: VZP55_03220.
5-O-(1-Carboxyvinyl)-3-phosphoshikimate <=> Chorismate. 5-O-(1-Carboxyvinyl)-3-phosphoshikimate <=> Chorismate + Orthophosphate (R01714, EC 4.2.3.5). Catalysed by chorismate synthase: aroC (VZP55_30735).
2-Aminomuconate semialdehyde <=> 2-Aminomuconate. 2-Aminomuconate semialdehyde + NAD+ + H2O <=> 2-Aminomuconate + H+ + NADH (R03889, EC 1.2.1.32). Catalysed by aminomuconate-semialdehyde/2-hydroxymuconate-6-semialdehyde dehydrogenase: VZP55_05815.
5,10-Methylenetetrahydrofolate <=> 5-Methyltetrahydrofolate. 5-Methyltetrahydrofolate + NAD+ <=> 5,10-Methylenetetrahydrofolate + NADH + H+ (R07168, EC 1.5.1.54). Catalysed by methylenetetrahydrofolate reductase (NADH): metF (VZP55_35490).
(R)-5-Diphosphomevalonate <=> Isopentenyl diphosphate. ATP + (R)-5-Diphosphomevalonate <=> ADP + Orthophosphate + Isopentenyl diphosphate + CO2 (R01121, EC 4.1.1.33). Catalysed by diphosphomevalonate decarboxylase: mvaD (VZP55_24560).
Thiamin monophosphate <=> Thiamine. Thiamin monophosphate + H2O <=> Thiamine + Orthophosphate (R02135, EC 3.1.3.100). Catalysed by ribosome biogenesis GTPase / thiamine phosphate phosphatase: rsgA (VZP55_39925).
2-trans,6-trans-Farnesal <=> Farnesoic acid. 2-trans,6-trans-Farnesal + NAD+ + H2O <=> Farnesoic acid + NADH + H+ (R08146, EC 1.2.1.3). Catalysed by aldehyde dehydrogenase (NAD+): VZP55_07450.
Orotate + 5-Phospho-alpha-D-ribose 1-diphosphate <=> Orotidine 5'-phosphate. Orotidine 5'-phosphate + Diphosphate <=> Orotate + 5-Phospho-alpha-D-ribose 1-diphosphate (R01870, EC 2.4.2.10). Catalysed by orotate phosphoribosyltransferase: pyrE (VZP55_26540).
Orotidine 5'-phosphate <=> UMP. Orotidine 5'-phosphate <=> UMP + CO2 (R00965, EC 4.1.1.23). Catalysed by orotidine-5'-phosphate decarboxylase: pyrF (VZP55_19775).
5-Hydroxyisourate <=> 5-Hydroxy-2-oxo-4-ureido-2,5-dihydro-1H-imidazole-5-carboxylate. 5-Hydroxyisourate + H2O <=> 5-Hydroxy-2-oxo-4-ureido-2,5-dihydro-1H-imidazole-5-carboxylate (R06601, EC 3.5.2.17). Catalysed by 5-hydroxyisourate hydrolase: uraH (VZP55_19945).
(S)-Allantoin <=> Allantoate. (S)-Allantoin + H2O <=> Allantoate (R02425, EC 3.5.2.5). Catalysed by allantoinase: allB (VZP55_19930).
Allantoate <=> Urea. Allantoate + H2O <=> (S)-Ureidoglycolate + Urea (R02422, EC 3.5.3.4). Catalysed by allantoicase: alc (VZP55_19935).
L-Threonine <=> 2-Oxobutanoate. L-Threonine <=> 2-Oxobutanoate + Ammonia (R00996, EC 4.3.1.19). Catalysed by threonine dehydratase: ilvA (VZP55_20020).
L-Cystathionine <=> L-Cysteine. L-Cystathionine + H2O <=> L-Cysteine + Ammonia + 2-Oxobutanoate (R01001, EC 4.4.1.1). Catalysed by cystathionine gamma-lyase: VZP55_41380.
7,8-Dihydroneopterin 3'-triphosphate <=> 6-Pyruvoyltetrahydropterin. 7,8-Dihydroneopterin 3'-triphosphate <=> 6-Pyruvoyltetrahydropterin + Triphosphate (R04286, EC 4.2.3.12). Catalysed by 6-pyruvoyltetrahydropterin/6-carboxytetrahydropterin synthase: queD.
(2R)-3-Sulfolactate <=> 3-Sulfopyruvate. (2R)-3-Sulfolactate + NAD+ <=> 3-Sulfopyruvate + NADH + H+ (R07136, EC 1.1.1.37). Catalysed by malate dehydrogenase: mdh.
N-Acetylornithine <=> L-Ornithine. N-Acetylornithine + H2O <=> Acetate + L-Ornithine (R00669, EC 3.5.1.16). Catalysed by acetylornithine deacetylase: VZP55_24040.
L-Arginine <=> L-Ornithine + Urea. L-Arginine + H2O <=> L-Ornithine + Urea (R00551, EC 3.5.3.1). Catalysed by arginase: VZP55_39860.
D-glycero-beta-D-manno-Heptose 1-phosphate <=> ADP-D-glycero-beta-D-manno-heptose. ATP + D-glycero-beta-D-manno-Heptose 1-phosphate <=> Diphosphate + ADP-D-glycero-beta-D-manno-heptose (R05644, EC 2.7.7.70). Catalysed by D-glycero-beta-D-manno-heptose 1-phosphate adenylyltransferase: VZP55_26110.
L-Tyrosine <=> 3-(4-Hydroxyphenyl)pyruvate. L-Tyrosine + 2-Oxoglutarate <=> 3-(4-Hydroxyphenyl)pyruvate + L-Glutamate (R00734, EC 2.6.1.1). Catalysed by aspartate aminotransferase: VZP55_02205, VZP55_08015.
Homogentisate <=> 4-Maleylacetoacetate. Homogentisate + Oxygen <=> 4-Maleylacetoacetate (R02519, EC 1.13.11.5). Catalysed by homogentisate 1,2-dioxygenase: hmgA (VZP55_25280).
4-Maleylacetoacetate <=> 4-Fumarylacetoacetate (R03181, EC 5.2.1.2). Catalysed by maleylacetoacetate isomerase: maiA (VZP55_17605).
Propanoyl-CoA <=> Propenoyl-CoA. Electron-transferring flavoprotein + Propanoyl-CoA <=> Reduced electron-transferring flavoprotein + Propenoyl-CoA (R04432, EC 1.3.8.1). Catalysed by butyryl-CoA dehydrogenase: VZP55_32255.
3-Oxopropanoate <=> Acetyl-CoA. 3-Oxopropanoate + CoA + NAD+ <=> Acetyl-CoA + CO2 + NADH + H+ (R00705, EC 1.2.1.18, 1.2.1.27). Catalysed by malonate-semialdehyde dehydrogenase (acetylating) / methylmalonate-semialdehyde dehydrogenase: mmsA (VZP55_10280).
3-Oxopropanoate <=> Acetyl-CoA. 3-Oxopropanoate + CoA + NADP+ <=> Acetyl-CoA + CO2 + NADPH + H+ (R00706, EC 1.2.1.18). Catalysed by malonate-semialdehyde dehydrogenase (acetylating) / methylmalonate-semialdehyde dehydrogenase: mmsA.
N-Acylsphingosine <=> Sphingosine. N-Acylsphingosine + H2O <=> Fatty acid + Sphingosine (R01494, EC 3.5.1.23). Catalysed by neutral ceramidase: VZP55_07555.
N2-Succinyl-L-arginine <=> N2-Succinyl-L-ornithine. N2-Succinyl-L-arginine + 2 H2O <=> N2-Succinyl-L-ornithine + CO2 + 2 Ammonia (R04189, EC 3.5.3.23). Catalysed by succinylarginine dihydrolase: astB (VZP55_04900).
L-Serine <=> Pyruvate. L-Serine <=> Pyruvate + Ammonia (R00220, EC 4.3.1.19). Catalysed by threonine dehydratase: ilvA.
3-Aminopropanal <=> beta-Alanine. 3-Aminopropanal + NAD+ + H2O <=> beta-Alanine + NADH + H+ (R00904, EC 1.2.1.3). Catalysed by aldehyde dehydrogenase (NAD+): VZP55_07450.
8-Amino-7-(carboxyamino)nonanoate <=> Dethiobiotin. 8-Amino-7-(carboxyamino)nonanoate + ATP <=> Dethiobiotin + ADP + Orthophosphate (R12934, EC 6.3.3.3). Catalysed by dethiobiotin synthetase: bioD.
L-Histidine <=> Hercynine. L-Histidine + 3 S-Adenosyl-L-methionine + H+ <=> Hercynine + 3 S-Adenosyl-L-homocysteine (R01169, EC 2.1.1.44). Catalysed by L-histidine Nalpha-methyltransferase: egtD (VZP55_11060).
gamma-L-Glutamyl-L-cysteine + Hercynine <=> gamma-L-Glutamyl-S-(hercyn-2-yl)-L-cysteine S-oxide. Hercynine + gamma-L-Glutamyl-L-cysteine + Oxygen <=> gamma-L-Glutamyl-S-(hercyn-2-yl)-L-cysteine S-oxide + H2O (R11013, EC 1.14.99.50). Catalysed by gamma-glutamyl hercynylcysteine S-oxide synthase: egtB (VZP55_11065).
GDP-mannose <=> GDP-4-dehydro-6-deoxy-D-mannose. GDP-mannose <=> GDP-4-dehydro-6-deoxy-D-mannose + H2O (R00888, EC 4.2.1.47). Catalysed by GDPmannose 4,6-dehydratase: gmd (VZP55_22605).
N4-Acetylaminobutanal <=> 4-Acetamidobutanoate. N4-Acetylaminobutanal + NAD+ + H2O <=> 4-Acetamidobutanoate + NADH + H+ (R05050, EC 1.2.1.3). Catalysed by aldehyde dehydrogenase (NAD+): VZP55_07450.
L-Glutamate <=> L-Glutamyl 5-phosphate. ATP + L-Glutamate <=> ADP + L-Glutamyl 5-phosphate (R00239, EC 2.7.2.11). Catalysed by glutamate 5-kinase: proB (VZP55_03445).
UDP-alpha-D-galactose <=> UDP-glucose. UDP-glucose <=> UDP-alpha-D-galactose (R00291, EC 5.1.3.2). Catalysed by UDP-glucose 4-epimerase: VZP55_01800.
2-Oxo-2,3-dihydrofuran-5-acetate <=> 3-Oxoadipate. 2-Oxo-2,3-dihydrofuran-5-acetate + H2O <=> 3-Oxoadipate (R02991, EC 3.1.1.24). Catalysed by 3-oxoadipate enol-lactonase: VZP55_12300.
dTDP-4-oxo-6-deoxy-D-glucose <=> dTDP-4-dehydro-beta-L-rhamnose (R06514, EC 5.1.3.13). Catalysed by dTDP-4-dehydrorhamnose 3,5-epimerase: rfbC (VZP55_26645).
Hydroxyproline <=> cis-4-Hydroxy-D-proline (R03296, EC 5.1.1.8). Catalysed by 4-hydroxyproline epimerase: VZP55_06585.
cis-4-Hydroxy-D-proline <=> 1-Pyrroline-4-hydroxy-2-carboxylate. cis-4-Hydroxy-D-proline + Acceptor <=> 1-Pyrroline-4-hydroxy-2-carboxylate + Reduced acceptor (R11428, EC 1.5.99.-). Catalysed by D-hydroxyproline dehydrogenase subunit beta: VZP55_06580.
2,5-Dioxopentanoate <=> 2-Oxoglutarate. 2,5-Dioxopentanoate + NADP+ + H2O <=> 2-Oxoglutarate + NADPH + H+ (R00264, EC 1.2.1.3). Catalysed by aldehyde dehydrogenase (NAD+): VZP55_07450.
N-Acetylmuramate <=> N-Acetylmuramic acid alpha-1-phosphate. N-Acetylmuramate + ATP <=> N-Acetylmuramic acid alpha-1-phosphate + ADP (R11024, EC 2.7.1.221). Catalysed by N-acetylmuramate 1-kinase: VZP55_41325.
dTDP-4-oxo-6-deoxy-D-glucose <=> dTDP-4-amino-4,6-dideoxy-D-galactose. dTDP-4-amino-4,6-dideoxy-D-galactose + 2-Oxoglutarate <=> dTDP-4-oxo-6-deoxy-D-glucose + L-Glutamate (R04438, EC 2.6.1.59). Catalysed by dTDP-4-amino-4,6-dideoxygalactose transaminase: rffA (VZP55_20610).
Prephenate <=> Phenylpyruvate. Prephenate <=> Phenylpyruvate + H2O + CO2 (R01373, EC 4.2.1.51). Catalysed by prephenate dehydratase: pheA (VZP55_29015).
Phenylpyruvate <=> L-Phenylalanine. L-Phenylalanine + 2-Oxoglutarate <=> Phenylpyruvate + L-Glutamate (R00694, EC 2.6.1.1). Catalysed by aspartate aminotransferase: VZP55_02205, VZP55_08015.
Phosphatidylserine <=> Phosphatidylethanolamine. Phosphatidylserine <=> Phosphatidylethanolamine + CO2 (R02055, EC 4.1.1.65). Catalysed by phosphatidylserine decarboxylase: asd (VZP55_31900).
L-Arogenate <=> L-Phenylalanine. L-Arogenate <=> L-Phenylalanine + H2O + CO2 (R00691, EC 4.2.1.51). Catalysed by prephenate dehydratase: pheA.
O-Acetyl-L-serine + Hydrogen sulfide <=> L-Cysteine. O-Acetyl-L-serine + Hydrogen sulfide <=> L-Cysteine + Acetate (R00897, EC 2.5.1.47). Catalysed by cysteine synthase: VZP55_05280, cysK (VZP55_05415), VZP55_34200.
N-Acylsphingosine <=> Glucosylceramide. UDP-glucose + N-Acylsphingosine <=> UDP + Glucosylceramide (R01497, EC 2.4.1.80). Catalysed by ceramide glucosyltransferase: VZP55_05950, VZP55_40170.
gamma-L-Glutamyl-L-cysteine <=> Glutathione. ATP + gamma-L-Glutamyl-L-cysteine + Glycine <=> ADP + Orthophosphate + Glutathione (R00497, EC 6.3.2.3). Catalysed by glutathione synthase: gshB (VZP55_10835).
Nitrite <=> Ammonia. Ammonia + 2 H2O + 6 Ferricytochrome c <=> Nitrite + 6 Ferrocytochrome c + 6 H+ (R05712, EC 1.7.2.2). Catalysed by cytochrome c nitrite reductase small subunit: nrfH (VZP55_17940).
Starch <=> D-Glucose 1-phosphate. Starch + Orthophosphate <=> Amylose + D-Glucose 1-phosphate (R02111, EC 2.4.1.1). Catalysed by 4-alpha-glucanotransferase: VZP55_16900.
D-Glucose 1-phosphate <=> D-Glucose 6-phosphate (R08639, EC 5.4.2.2). Catalysed by phosphoglucomutase: pgm.
UDP-glucuronate <=> UDP-D-galacturonate (R01385, EC 5.1.3.6). Catalysed by UDP-glucuronate 4-epimerase: VZP55_33430.
UDP-N-acetyl-alpha-D-glucosamine <=> UDP-N-acetyl-D-mannosamine (R00420, EC 5.1.3.14). Catalysed by UDP-N-acetylglucosamine 2-epimerase (non-hydrolysing): wecB (VZP55_04675).
Hexadecanoic acid <=> Palmitoyl-CoA. ATP + Hexadecanoic acid + CoA <=> AMP + Palmitoyl-CoA + Diphosphate (R01280, EC 6.2.1.3). Catalysed by long-chain-fatty-acid---CoA ligase: VZP55_08580, VZP55_33245, VZP55_35940.
Ubiquinone + NADH + H+ => Ubiquinol + NAD+. Ubiquinone + NADH + H+ + 4 H+ <=> Ubiquinol + NAD+ + 4 H+ (R11945, EC 7.1.1.2). Catalysed by NADH-quinone oxidoreductase subunit D: nuoD (VZP55_37260); NADH-quinone oxidoreductase subunit F: nuoF (VZP55_04755); NADH-quinone oxidoreductase subunit K: nuoK (VZP55_04765); NADH-quinone oxidoreductase subunit L: nuoL (VZP55_04770); NADH-quinone oxidoreductase subunit N: VZP55_04780.
Thiosulfate <=> Sulfate. Thiosulfate + 5 H2O + 8 Ferricytochrome c <=> 2 Sulfate + 8 Ferrocytochrome c + 10 H+ (R10151). Catalysed by S-sulfosulfanyl-L-cysteine sulfohydrolase: VZP55_12180.
2-Oxoadipate <=> Glutaryl-CoA. 2-Oxoadipate + CoA + NAD+ <=> Glutaryl-CoA + CO2 + NADH + H+ (R01933, EC 1.2.1.-). Catalysed by dihydrolipoyl dehydrogenase: lpdA; 2-oxoglutarate dehydrogenase E2 component (dihydrolipoamide succinyltransferase): odhB.
Presqualene diphosphate <=> 4,4'-Diapophytoene. Presqualene diphosphate <=> 4,4'-Diapophytoene + Diphosphate (R09793, EC 2.5.1.96). Catalysed by 4,4'-diapophytoene synthase: VZP55_40180.
3-Oxostearoyl-[acp] <=> (3R)-3-Hydroxyoctadecanoyl-[acyl-carrier protein]. 3-Oxostearoyl-[acp] + NADPH + H+ <=> (3R)-3-Hydroxyoctadecanoyl-[acyl-carrier protein] + NADP+ (R07763, EC 1.1.1.100). Catalysed by 3-oxoacyl-[acyl-carrier protein] reductase: VZP55_00990.
CoA <=> Acyl-carrier protein. CoA + Apo-[acyl-carrier protein] <=> Adenosine 3',5'-bisphosphate + Acyl-carrier protein (R01625, EC 2.7.8.7). Catalysed by holo-[acyl-carrier protein] synthase: acpS (VZP55_28105).
Pantetheine 4'-phosphate <=> Dephospho-CoA. Dephospho-CoA + H2O <=> Pantetheine 4'-phosphate + AMP (R03036, EC 3.6.1.9). Catalysed by nucleoside triphosphate diphosphatase: mazG (VZP55_25950).
(S)-3-Hydroxybutanoyl-CoA <=> (R)-3-Hydroxybutanoyl-CoA (R03276, EC 5.1.2.3). Catalysed by 3-hydroxyacyl-CoA dehydrogenase / enoyl-CoA hydratase / 3-hydroxybutyryl-CoA epimerase: fadJ.
2,5-Dichloro-4-oxohex-2-enedioate <=> 2,5-Dichloro-carboxymethylenebut-2-en-4-olide. 2,5-Dichloro-carboxymethylenebut-2-en-4-olide + H2O <=> 2,5-Dichloro-4-oxohex-2-enedioate (R06835, EC 3.1.1.45). Catalysed by carboxymethylenebutenolidase: VZP55_36350.
L-Glutamate <=> L-Glutamine. L-Glutamine + H2O <=> L-Glutamate + Ammonia (R00256, EC 6.3.5.5). Catalysed by carbamoyl-phosphate synthase large subunit: carB; carbamoyl-phosphate synthase small subunit: carA.
L-Glutamate <=> D-Glutamate (R00260, EC 5.1.1.3). Catalysed by glutamate racemase: murI (VZP55_20780).
2-Oxoglutarate <=> L-Glutamate. 2 L-Glutamate + NADP+ <=> L-Glutamine + 2-Oxoglutarate + NADPH + H+ (R00114, EC 1.4.1.13). Catalysed by glutamate synthase (NADPH) large chain: gltB.
(4R)-4-Hydroxy-2-oxoglutarate <=> L-erythro-4-Hydroxyglutamate. L-erythro-4-Hydroxyglutamate + 2-Oxoglutarate <=> (4R)-4-Hydroxy-2-oxoglutarate + L-Glutamate (R05052, EC 2.6.1.1). Catalysed by aspartate aminotransferase: VZP55_02205, VZP55_08015.
Glycine <=> L-Threonine. L-Threonine <=> Glycine + Acetaldehyde (R00751, EC 4.1.2.48). Catalysed by threonine aldolase: ltaE (VZP55_03055).
Acetaldehyde <=> Acetate. Acetaldehyde + NAD+ + H2O <=> Acetate + NADH + H+ (R00710, EC 1.2.1.3). Catalysed by aldehyde dehydrogenase (NAD+): VZP55_07450.
Acetaldehyde <=> Acetate. Acetaldehyde + NADP+ + H2O <=> Acetate + NADPH + H+ (R00711, EC 1.2.1.-). Catalysed by aldehyde dehydrogenase: adh (VZP55_24340).
Pyruvate <=> Acetyl-CoA. Pyruvate + CoA + NAD+ <=> Acetyl-CoA + CO2 + NADH + H+ (R00209, EC 1.2.1.104). Catalysed by pyruvate dehydrogenase E1 component subunit alpha: pdhA (VZP55_37610); dihydrolipoyl dehydrogenase: lpdA.
Pyruvate <=> L-Cysteine. L-Cysteine + H2O <=> Hydrogen sulfide + Pyruvate + Ammonia (R00782, EC 4.4.1.1). Catalysed by cystathionine gamma-lyase: VZP55_41380.
L-Cystine <=> Thiocysteine. L-Cystine + H2O <=> Pyruvate + Ammonia + Thiocysteine (R02408, EC 4.4.1.1). Catalysed by cystathionine gamma-lyase: VZP55_41380.
L-Cysteate <=> 3-Sulfopyruvate. L-Cysteate + 2-Oxoglutarate <=> 3-Sulfopyruvate + L-Glutamate (R02433, EC 2.6.1.1). Catalysed by aspartate aminotransferase: VZP55_02205, VZP55_08015.
3-Sulfinylpyruvate <=> 3-Sulfino-L-alanine. 3-Sulfino-L-alanine + 2-Oxoglutarate <=> 3-Sulfinylpyruvate + L-Glutamate (R02619, EC 2.6.1.1). Catalysed by aspartate aminotransferase: VZP55_02205, VZP55_08015.
3-Sulfino-L-alanine <=> Sulfur dioxide. 3-Sulfino-L-alanine <=> L-Alanine + Sulfur dioxide (R00863, EC 4.1.1.12). Catalysed by aspartate 4-decarboxylase: aspD (VZP55_31510).
Mercaptopyruvate <=> L-Cysteine. L-Cysteine + 2-Oxoglutarate <=> Mercaptopyruvate + Glutamate (R00896, EC 2.6.1.1). Catalysed by aspartate aminotransferase: VZP55_02205, VZP55_08015.
Phosphoenolpyruvate <=> Pyruvate. Nucleoside triphosphate + Pyruvate <=> NDP + Phosphoenolpyruvate (R02320, EC 2.7.1.40). Catalysed by pyruvate kinase: pyk.
Oxaloacetate <=> L-Aspartate. L-Aspartate + H2O + Oxygen <=> Oxaloacetate + Ammonia + Hydrogen peroxide (R00357, EC 1.4.3.16). Catalysed by L-aspartate oxidase: nadB.
2-Oxoglutarate <=> Succinyl-CoA. 2-Oxoglutarate + CoA + NAD+ <=> Succinyl-CoA + CO2 + NADH + H+ (R08549, EC 1.2.1.105). Catalysed by dihydrolipoyl dehydrogenase: lpdA; 2-oxoglutarate dehydrogenase E2 component (dihydrolipoamide succinyltransferase): odhB.
(3S)-Citramalyl-CoA <=> Itaconyl-CoA. (3S)-Citramalyl-CoA <=> Itaconyl-CoA + H2O (R02491, EC 4.2.1.56). Catalysed by itaconyl-CoA hydratase: VZP55_40740.
trans,trans-Farnesyl diphosphate <=> (1E,4S,5E,7R)-Germacra-1(10),5-dien-11-ol. trans,trans-Farnesyl diphosphate + H2O <=> (1E,4S,5E,7R)-Germacra-1(10),5-dien-11-ol + Diphosphate (R07647, EC 4.2.3.22). Catalysed by germacradienol/geosmin synthase: VZP55_00015, VZP55_14210.
2-Methylpropanoyl-CoA <=> 2-Methylprop-2-enoyl-CoA. 2-Methylpropanoyl-CoA + Acceptor <=> 2-Methylprop-2-enoyl-CoA + Reduced acceptor (R02661, EC 1.3.8.1, 1.3.8.7). Catalysed by butyryl-CoA dehydrogenase: VZP55_32255; acyl-CoA dehydrogenase: VZP55_19880.
2-Methylprop-2-enoyl-CoA <=> (S)-3-Hydroxyisobutyryl-CoA. 2-Methylprop-2-enoyl-CoA + H2O <=> (S)-3-Hydroxyisobutyryl-CoA (R04224, EC 4.2.1.17). Catalysed by enoyl-CoA hydratase: VZP55_08625; 3-hydroxyacyl-CoA dehydrogenase / enoyl-CoA hydratase / 3-hydroxybutyryl-CoA epimerase: fadJ.
(S)-Methylmalonate semialdehyde <=> Propanoyl-CoA. (S)-Methylmalonate semialdehyde + CoA + NAD+ <=> Propanoyl-CoA + CO2 + NADH + H+ (R00935, EC 1.2.1.27). Catalysed by malonate-semialdehyde dehydrogenase (acetylating) / methylmalonate-semialdehyde dehydrogenase: mmsA.
(S)-Methylmalonate semialdehyde <=> Methylmalonate. (S)-Methylmalonate semialdehyde + NAD+ + H2O <=> Methylmalonate + NADH + H+ (R03869, EC 1.2.1.3). Catalysed by aldehyde dehydrogenase (NAD+): VZP55_07450.
Mandelonitrile <=> Prunasin. Prunasin + H2O <=> Mandelonitrile + D-Glucose (R02558, EC 3.2.1.21). Catalysed by beta-glucosidase: VZP55_17820.
Prunasin <=> Amygdalin. Prunasin + D-Glucose <=> Amygdalin + H2O (R02985, EC 3.2.1.21). Catalysed by beta-glucosidase: VZP55_17820.
Quercetin <=> Isoquercitrin. Isoquercitrin + H2O <=> Quercetin + beta-D-Glucose (R13065, EC 3.2.1.21). Catalysed by beta-glucosidase: VZP55_17820.
Itaconate <=> Itaconyl-CoA. ATP + Itaconate + CoA <=> ADP + Orthophosphate + Itaconyl-CoA (R02404, EC 6.2.1.5). Catalysed by succinyl-CoA synthetase alpha subunit: sucD; succinyl-CoA synthetase beta subunit: sucC.
GTP <=> GMP. GTP + H2O <=> GMP + Diphosphate (R00426, EC 3.6.1.9). Catalysed by nucleoside triphosphate diphosphatase: mazG.
GDP <=> GTP. GTP + Pyruvate <=> GDP + Phosphoenolpyruvate (R00430, EC 2.7.1.40). Catalysed by pyruvate kinase: pyk.
GTP <=> 3',5'-Cyclic GMP. GTP <=> 3',5'-Cyclic GMP + Diphosphate (R00434, EC 4.6.1.1). Catalysed by adenylate cyclase: VZP55_04490, VZP55_10375, VZP55_33320, VZP55_34280.
Guanine <=> GMP. GMP + Diphosphate <=> Guanine + 5-Phospho-alpha-D-ribose 1-diphosphate (R01229, EC 2.4.2.8). Catalysed by hypoxanthine phosphoribosyltransferase: hpt (VZP55_24245).
Xanthine <=> Xanthosine 5'-phosphate. Xanthosine 5'-phosphate + Diphosphate <=> Xanthine + 5-Phospho-alpha-D-ribose 1-diphosphate (R02142, EC 2.4.2.8). Catalysed by hypoxanthine phosphoribosyltransferase: hpt.
Xanthosine 5'-phosphate <=> Xanthosine. Xanthosine 5'-phosphate + H2O <=> Xanthosine + Orthophosphate (R02719, EC 3.1.3.5). Catalysed by 5'/3'-nucleotidase: surE.
Xanthosine <=> Xanthine. Xanthosine + Orthophosphate <=> Xanthine + alpha-D-Ribose 1-phosphate (R02297, EC 2.4.2.1). Catalysed by purine-nucleoside phosphorylase: deoD.
